A KEGG organism pathway
Organism: Aulosira laxa (Prokaryotes > Bacteria > Cyanobacteriota > Aulosira) (part 4 of 7)
Projected from a reference pathway through KEGG orthologs, so not all of it need apply to this organism.

Reaction sequence 56 (genes listed for only part of it)
6. Glutaryl-[acp] methyl ester <=> 3-Ketopimeloyl-[acp] methyl ester. Glutaryl-[acp] methyl ester + Malonyl-[acyl-carrier protein] <=> 3-Ketopimeloyl-[acp] methyl ester + CO2 + Acyl-carrier protein (R10119, EC 2.3.1.179). Catalysed by 3-oxoacyl-[acyl-carrier-protein] synthase II: NIES50_04030, NIES50_14150.
7. 3-Ketopimeloyl-[acp] methyl ester <=> 3-Hydroxypimeloyl-[acp] methyl ester. 3-Ketopimeloyl-[acp] methyl ester + NADPH + H+ <=> 3-Hydroxypimeloyl-[acp] methyl ester + NADP+ (R10120, EC 1.1.1.100). Catalysed by 3-oxoacyl-[acyl-carrier protein] reductase: NIES50_06540, NIES50_11760, NIES50_26330, fabG, NIES50_68370.
8. 3-Hydroxypimeloyl-[acp] methyl ester <=> Enoylpimeloyl-[acp] methyl ester. 3-Hydroxypimeloyl-[acp] methyl ester <=> Enoylpimeloyl-[acp] methyl ester + H2O (R10121, EC 4.2.1.59). Catalysed by 3-hydroxyacyl-[acyl-carrier-protein] dehydratase: NIES50_36010.
9. Enoylpimeloyl-[acp] methyl ester <=> Pimeloyl-[acyl-carrier protein] methyl ester. Enoylpimeloyl-[acp] methyl ester + NADPH + H+ <=> Pimeloyl-[acyl-carrier protein] methyl ester + NADP+ (R10122, EC 1.3.1.10). Catalysed by enoyl-[acyl-carrier protein] reductase I: NIES50_10500.
10. Pimeloyl-[acyl-carrier protein] methyl ester <=> Pimeloyl-[acyl-carrier protein]. Reaction R09725. No gene is listed for this step.

Reaction sequence 57 (genes listed for only part of it)
1. L-Methionine <=> S-Adenosyl-L-methionine. Orthophosphate + Diphosphate + S-Adenosyl-L-methionine <=> ATP + L-Methionine + H2O (R00177, EC 2.5.1.6). Catalysed by S-adenosylmethionine synthetase: NIES50_21620.
2. S-Adenosyl-L-methionine <=> S-Adenosylmethioninamine. S-Adenosyl-L-methionine + H+ <=> S-Adenosylmethioninamine + CO2 (R00178, EC 4.1.1.50). Catalysed by S-adenosylmethionine decarboxylase: NIES50_18880.
3. S-Adenosylmethioninamine <=> 5'-Methylthioadenosine. Reaction R01920. No gene is listed for this step.
4. 5'-Methylthioadenosine <=> 5-Methylthio-D-ribose. Reaction R01401. No gene is listed for this step.
5. 5-Methylthio-D-ribose <=> S-Methyl-5-thio-D-ribose 1-phosphate. Reaction R04143. No gene is listed for this step.
- Alternative to steps 4-5: 5'-Methylthioadenosine <=> S-Methyl-5-thio-D-ribose 1-phosphate. 5'-Methylthioadenosine + Orthophosphate <=> Adenine + S-Methyl-5-thio-D-ribose 1-phosphate (R01402, EC 2.4.2.28). Catalysed by 5'-methylthioadenosine phosphorylase: NIES50_17860; purine-nucleoside/S-methyl-5'-thioadenosine phosphorylase / adenosine deaminase: NIES50_31160.
6. S-Methyl-5-thio-D-ribose 1-phosphate <=> S-Methyl-5-thio-D-ribulose 1-phosphate (R04420, EC 5.3.1.23). Catalysed by methylthioribose-1-phosphate isomerase: NIES50_21670.
7. S-Methyl-5-thio-D-ribulose 1-phosphate <=> 2,3-Diketo-5-methylthiopentyl-1-phosphate. S-Methyl-5-thio-D-ribulose 1-phosphate <=> 2,3-Diketo-5-methylthiopentyl-1-phosphate + H2O (R07392, EC 4.2.1.109). Catalysed by methylthioribulose-1-phosphate dehydratase: NIES50_63420.
8. 2,3-Diketo-5-methylthiopentyl-1-phosphate <=> 2-Hydroxy-3-keto-5-methylthiopentenyl-1-phosphate. Reaction R07393. No gene is listed for this step.
9. 2-Hydroxy-3-keto-5-methylthiopentenyl-1-phosphate <=> 1,2-Dihydroxy-5-(methylthio)pent-1-en-3-one. 2-Hydroxy-3-keto-5-methylthiopentenyl-1-phosphate + H2O <=> 1,2-Dihydroxy-5-(methylthio)pent-1-en-3-one + Orthophosphate (R07394, EC 3.1.3.87). Catalysed by 2-hydroxy-3-keto-5-methylthiopentenyl-1-phosphate phosphatase: NIES50_63430.
10. 1,2-Dihydroxy-5-(methylthio)pent-1-en-3-one <=> 4-Methylthio-2-oxobutanoic acid. 1,2-Dihydroxy-5-(methylthio)pent-1-en-3-one + Oxygen <=> 4-Methylthio-2-oxobutanoic acid + Formate (R07364, EC 1.13.11.54). Catalysed by 1,2-dihydroxy-3-keto-5-methylthiopentene dioxygenase: NIES50_63440, NIES50_65410.
11. 4-Methylthio-2-oxobutanoic acid => L-Methionine. Reaction R07396 or R12507. No gene is listed for this step.

Reaction sequence 58 (genes listed for only part of it)
1. L-Aspartate <=> 4-Phospho-L-aspartate. Reaction R00480 (NIES50_52690), as in step 1 of reaction sequence 10.
2. 4-Phospho-L-aspartate <=> L-Aspartate 4-semialdehyde. Reaction R02291 (NIES50_44670), as in step 2 of reaction sequence 10.
3. L-Aspartate 4-semialdehyde <=> L-Homoserine. Reaction R01773 (NIES50_21650), as in step 3 of reaction sequence 15. Alternatively: Reaction R01775 (NIES50_21650), as in step 3 of reaction sequence 15.
4. L-Homoserine <=> O-Succinyl-L-homoserine. Succinyl-CoA + L-Homoserine <=> CoA + O-Succinyl-L-homoserine (R01777, EC 2.3.1.46). Catalysed by homoserine O-acetyltransferase/O-succinyltransferase: NIES50_42570.
5. O-Succinyl-L-homoserine <=> L-Cystathionine. Reaction R03260. No gene is listed for this step.
6. From the product of step 3: L-Homoserine <=> O-Phospho-L-homoserine. Reaction R01771 (NIES50_57250), as in step 4 of reaction sequence 15.
7. O-Phospho-L-homoserine <=> L-Cystathionine. Reaction R13363. No gene is listed for this step.
8. L-Cystathionine <=> L-Homocysteine. Reaction R01286. No gene is listed for this step.
9. L-Homocysteine <=> L-Methionine. 5-Methyltetrahydrofolate + L-Homocysteine <=> Tetrahydrofolate + L-Methionine (R00946, EC 2.1.1.13). Catalysed by 5-methyltetrahydrofolate--homocysteine methyltransferase: NIES50_23560.

Reaction sequence 59 (genes listed for only part of it)
1. Phosphoenolpyruvate + D-Erythrose 4-phosphate <=> 2-Dehydro-3-deoxy-D-arabino-heptonate 7-phosphate. Phosphoenolpyruvate + D-Erythrose 4-phosphate + H2O <=> 2-Dehydro-3-deoxy-D-arabino-heptonate 7-phosphate + Orthophosphate (R01826, EC 2.5.1.54). Catalysed by 3-deoxy-7-phosphoheptulonate synthase: NIES50_42190; 3-deoxy-7-phosphoheptulonate synthase: NIES50_35600, NIES50_54700.
2. 2-Dehydro-3-deoxy-D-arabino-heptonate 7-phosphate <=> 3-Dehydroquinate. 2-Dehydro-3-deoxy-D-arabino-heptonate 7-phosphate <=> 3-Dehydroquinate + Orthophosphate (R03083, EC 4.2.3.4). Catalysed by 3-dehydroquinate synthase: NIES50_65770.
3. 3-Dehydroquinate <=> 3-Dehydroshikimate. 3-Dehydroquinate <=> 3-Dehydroshikimate + H2O (R03084, EC 4.2.1.10). Catalysed by 3-dehydroquinate dehydratase II: NIES50_27080.
4. 3-Dehydroshikimate <=> Shikimate. Reaction R02413. No gene is listed for this step.
5. Shikimate <=> Shikimate 3-phosphate. ATP + Shikimate <=> ADP + Shikimate 3-phosphate (R02412, EC 2.7.1.71). Catalysed by shikimate kinase: NIES50_13620.
6. Shikimate 3-phosphate <=> 5-O-(1-Carboxyvinyl)-3-phosphoshikimate. Phosphoenolpyruvate + Shikimate 3-phosphate <=> Orthophosphate + 5-O-(1-Carboxyvinyl)-3-phosphoshikimate (R03460, EC 2.5.1.19). Catalysed by 3-phosphoshikimate 1-carboxyvinyltransferase: NIES50_07820.
7. 5-O-(1-Carboxyvinyl)-3-phosphoshikimate <=> Chorismate. 5-O-(1-Carboxyvinyl)-3-phosphoshikimate <=> Chorismate + Orthophosphate (R01714, EC 4.2.3.5). Catalysed by chorismate synthase: NIES50_24290.

Reaction sequence 60
1. L-Glutamine <=> Carbamoyl phosphate. Reaction R00575 (carB, NIES50_64870), as in step 2 of reaction sequence 17.
2. Carbamoyl phosphate <=> N-Carbamoyl-L-aspartate. Carbamoyl phosphate + L-Aspartate <=> Orthophosphate + N-Carbamoyl-L-aspartate (R01397, EC 2.1.3.2). Catalysed by aspartate carbamoyltransferase catalytic subunit: pyrB (NIES50_35670).
3. N-Carbamoyl-L-aspartate <=> (S)-Dihydroorotate. (S)-Dihydroorotate + H2O <=> N-Carbamoyl-L-aspartate (R01993, EC 3.5.2.3). Catalysed by dihydroorotase: NIES50_13940, NIES50_18810.
4. (S)-Dihydroorotate <=> Orotate. (S)-Dihydroorotate + Quinone <=> Orotate + Hydroquinone (R01868, EC 1.3.5.2). Catalysed by dihydroorotate dehydrogenase: NIES50_39250.
5. Orotate + 5-Phospho-alpha-D-ribose 1-diphosphate <=> Orotidine 5'-phosphate. Orotidine 5'-phosphate + Diphosphate <=> Orotate + 5-Phospho-alpha-D-ribose 1-diphosphate (R01870, EC 2.4.2.10). Catalysed by orotate phosphoribosyltransferase: NIES50_08270; uridine monophosphate synthetase: NIES50_12310.
6. Orotidine 5'-phosphate <=> UMP. Orotidine 5'-phosphate <=> UMP + CO2 (R00965, EC 4.1.1.23). Catalysed by orotidine-5'-phosphate decarboxylase: NIES50_63730; uridine monophosphate synthetase: NIES50_12310.

Reaction sequence 61 (genes listed for only part of it)
1. Sulfur-carrier protein <=> Adenylyl-[sulfur-carrier protein]. Reaction R07459. No gene is listed for this step.
2. Adenylyl-[sulfur-carrier protein] <=> Thiocarboxy-[sulfur-carrier protein]. Reaction R07461. No gene is listed for this step.
3. New starting compound: L-Tyrosine <=> Iminoglycine. Reaction R10246. No gene is listed for this step.
4. 1-Deoxy-D-xylulose 5-phosphate + Iminoglycine + Thiocarboxy-[sulfur-carrier protein] <=> 2-[(2R,5Z)-2-Carboxy-4-methylthiazol-5(2H)-ylidene]ethyl phosphate. 1-Deoxy-D-xylulose 5-phosphate + Iminoglycine + Thiocarboxy-[sulfur-carrier protein] <=> 2-[(2R,5Z)-2-Carboxy-4-methylthiazol-5(2H)-ylidene]ethyl phosphate + Sulfur-carrier protein + 2 H2O (R10247, EC 2.8.1.10). Catalysed by thiazole synthase: thiG (NIES50_62090).
5. 2-[(2R,5Z)-2-Carboxy-4-methylthiazol-5(2H)-ylidene]ethyl phosphate <=> 2-(2-Carboxy-4-methylthiazol-5-yl)ethyl phosphate. Reaction R09977. No gene is listed for this step.
6. New starting compound: Aminoimidazole ribotide <=> 4-Amino-2-methyl-5-(phosphooxymethyl)pyrimidine. Aminoimidazole ribotide + S-Adenosyl-L-methionine <=> 4-Amino-2-methyl-5-(phosphooxymethyl)pyrimidine + 5'-Deoxyadenosine + L-Methionine + Formate + CO (R03472, EC 4.1.99.17). Catalysed by phosphomethylpyrimidine synthase: NIES50_08310.
7. 4-Amino-2-methyl-5-(phosphooxymethyl)pyrimidine <=> 4-Amino-5-hydroxymethyl-2-methylpyrimidine diphosphate. ATP + 4-Amino-2-methyl-5-(phosphooxymethyl)pyrimidine <=> ADP + 4-Amino-5-hydroxymethyl-2-methylpyrimidine diphosphate (R04509, EC 2.7.4.7). Catalysed by hydroxymethylpyrimidine/phosphomethylpyrimidine kinase: NIES50_13760.
8. 4-Amino-5-hydroxymethyl-2-methylpyrimidine diphosphate + 2-(2-Carboxy-4-methylthiazol-5-yl)ethyl phosphate <=> Thiamin monophosphate. 4-Amino-5-hydroxymethyl-2-methylpyrimidine diphosphate + 2-(2-Carboxy-4-methylthiazol-5-yl)ethyl phosphate <=> Thiamin monophosphate + Diphosphate + CO2 (R10712, EC 2.5.1.3). Catalysed by thiamine-phosphate pyrophosphorylase: NIES50_66610.
9. Thiamin monophosphate <=> Thiamin diphosphate. ATP + Thiamin monophosphate <=> ADP + Thiamin diphosphate (R00617, EC 2.7.4.16). Catalysed by thiamine-monophosphate kinase: NIES50_36830.

Reaction sequence 62 (genes listed for only part of it)
1. ADP <=> dADP. Reaction R02017. No gene is listed for this step.
2. dADP <=> dATP. ATP + dADP <=> ADP + dATP (R01137, EC 2.7.4.6). Catalysed by nucleoside-diphosphate kinase: NIES50_13150.
3. New starting compound: GDP <=> dGDP. Reaction R02019. No gene is listed for this step.
4. dGDP <=> dGTP. ATP + dGDP <=> ADP + dGTP (R01857, EC 2.7.4.6). Catalysed by nucleoside-diphosphate kinase: NIES50_13150.
5. New starting compound: CDP <=> dCDP. Reaction R02024. No gene is listed for this step.
6. dCDP <=> dCTP. ATP + dCDP <=> ADP + dCTP (R02326, EC 2.7.4.6). Catalysed by nucleoside-diphosphate kinase: NIES50_13150.
7. New starting compound: UDP <=> dUDP. Reaction R02018. No gene is listed for this step.
8. dUDP <=> dUTP. ATP + dUDP <=> ADP + dUTP (R02331, EC 2.7.4.6). Catalysed by nucleoside-diphosphate kinase: NIES50_13150.

Reaction sequence 63 (genes listed for only part of it)
1. L-Valine <=> 3-Methyl-2-oxobutanoic acid. Reaction R01214. No gene is listed for this step.
2. 3-Methyl-2-oxobutanoic acid <=> 2-Dehydropantoate. 5,10-Methylenetetrahydrofolate + 3-Methyl-2-oxobutanoic acid + H2O <=> Tetrahydrofolate + 2-Dehydropantoate (R01226, EC 2.1.2.11). Catalysed by 3-methyl-2-oxobutanoate hydroxymethyltransferase: NIES50_15860.
3. 2-Dehydropantoate <=> (R)-Pantoate. (R)-Pantoate + NADP+ <=> 2-Dehydropantoate + NADPH + H+ (R02472, EC 1.1.1.169). Catalysed by 2-dehydropantoate 2-reductase: NIES50_57850.
4. New starting compound: L-Aspartate <=> beta-Alanine. L-Aspartate <=> beta-Alanine + CO2 (R00489, EC 4.1.1.11). Catalysed by aspartate 1-decarboxylase: NIES50_01080.
5. (R)-Pantoate + beta-Alanine <=> Pantothenate. ATP + (R)-Pantoate + beta-Alanine <=> AMP + Diphosphate + Pantothenate (R02473, EC 6.3.2.1). Catalysed by pantoate ligase / CMP/dCMP kinase: NIES50_51270.

Reaction sequence 64 (genes listed for only part of it)
1. AMP <=> IMP. Reaction R00181. No gene is listed for this step.
2. IMP <=> Inosine. IMP + H2O <=> Inosine + Orthophosphate (R01126, EC 3.1.3.5). Catalysed by 5'/3'-nucleotidase: NIES50_32260, NIES50_39100.
3. From the substrate of step 1: AMP <=> Adenosine. AMP + H2O <=> Adenosine + Orthophosphate (R00183, EC 3.1.3.5). Catalysed by 5'/3'-nucleotidase: NIES50_32260, NIES50_39100.
4. Adenosine <=> Inosine. Adenosine + H2O <=> Inosine + Ammonia (R01560, EC 3.5.4.4). Catalysed by adenosine deaminase: NIES50_65200; purine-nucleoside/S-methyl-5'-thioadenosine phosphorylase / adenosine deaminase: NIES50_31160.
5. Inosine <=> Hypoxanthine. Inosine + Orthophosphate <=> Hypoxanthine + alpha-D-Ribose 1-phosphate (R01863, EC 2.4.2.1). Catalysed by purine-nucleoside/S-methyl-5'-thioadenosine phosphorylase / adenosine deaminase: NIES50_31160.
6. Hypoxanthine <=> Xanthine. Reaction R01768 or R01769. No gene is listed for this step.
7. Xanthine <=> Urate. Reaction R02103 or R02107. No gene is listed for this step.

Reaction sequence 65
1. Chorismate <=> Prephenate (R01715, EC 5.4.99.5). Catalysed by chorismate mutase: NIES50_04830; chorismate mutase: NIES50_16930.
2. Prephenate <=> Phenylpyruvate. Prephenate <=> Phenylpyruvate + H2O + CO2 (R01373, EC 4.2.1.51). Catalysed by prephenate dehydratase: NIES50_28960.
3. Phenylpyruvate <=> L-Phenylalanine. L-Phenylalanine + 2-Oxoglutarate <=> Phenylpyruvate + L-Glutamate (R00694, EC 2.6.1.1, 2.6.1.9). Catalysed by aspartate aminotransferase: NIES50_60610; histidinol-phosphate aminotransferase: NIES50_13030, NIES50_52200.

Reaction sequence 66 (genes listed for only part of it)
1. L-Glutamate <=> 4-Aminobutanoate. Reaction R00261. No gene is listed for this step.
2. 4-Aminobutanoate <=> Succinate semialdehyde. 4-Aminobutanoate + 2-Oxoglutarate <=> Succinate semialdehyde + L-Glutamate (R01648, EC 2.6.1.19). Catalysed by 4-aminobutyrate aminotransferase: NIES50_51400.
3. Succinate semialdehyde <=> Succinate. Succinate semialdehyde + NAD+ + H2O <=> Succinate + NADH + H+ (R00713, EC 1.2.1.16). Catalysed by succinate-semialdehyde dehydrogenase / glutarate-semialdehyde dehydrogenase: NIES50_20640. Alternatively: Succinate semialdehyde + NADP+ + H2O <=> Succinate + NADPH + H+ (R00714, EC 1.2.1.16, 1.2.1.79). Catalysed by succinate-semialdehyde dehydrogenase / glutarate-semialdehyde dehydrogenase: NIES50_20640.

Reaction sequence 67 (genes listed for only part of it)
1. L-Methionine <=> S-Adenosyl-L-methionine. Reaction R00177 (NIES50_21620), as in step 1 of reaction sequence 57.
2. S-Adenosyl-L-methionine <=> S-Adenosyl-L-homocysteine. S-Adenosyl-L-methionine + DNA cytosine <=> S-Adenosyl-L-homocysteine + 5-Methylcytosine in DNA (R04858, EC 2.1.1.37). Catalysed by DNA (cytosine-5)-methyltransferase 1: NIES50_03040, NIES50_09350, NIES50_19950, dcm (NIES50_41890), NIES50_44640, NIES50_47930.
3. S-Adenosyl-L-homocysteine <=> L-Homocysteine. S-Adenosyl-L-homocysteine + H2O <=> Adenosine + L-Homocysteine (R00192, EC 3.13.2.1). Catalysed by adenosylhomocysteinase: NIES50_49600.
4. L-Serine + L-Homocysteine <=> L-Cystathionine. Reaction R01290. No gene is listed for this step.

Reaction sequence 68 (genes listed for only part of it)
1. L-Arginine <=> Agmatine. L-Arginine <=> Agmatine + CO2 (R00566, EC 4.1.1.19). Catalysed by arginine decarboxylase: NIES50_13160.
2. Agmatine <=> Putrescine. Agmatine + H2O <=> Putrescine + Urea (R01157, EC 3.5.3.11). Catalysed by agmatinase: NIES50_16530.
3. New starting compound: S-Adenosyl-L-methionine <=> S-Adenosylmethioninamine. Reaction R00178 (NIES50_18880), as in step 2 of reaction sequence 57.
4. S-Adenosylmethioninamine + Putrescine <=> Spermidine. Reaction R01920. No gene is listed for this step.

Reaction sequence 69 (genes listed for only part of it)
1. Tetrahydrofolate <=> 5,10-Methylenetetrahydrofolate. Reaction R00945 (NIES50_16770), as in step 6 of reaction sequence 50.
2. 5,10-Methylenetetrahydrofolate <=> 5,10-Methenyltetrahydrofolate. 5,10-Methylenetetrahydrofolate + NADP+ <=> 5,10-Methenyltetrahydrofolate + NADPH (R01220, EC 1.5.1.5). Catalysed by methylenetetrahydrofolate dehydrogenase (NADP+) / methenyltetrahydrofolate cyclohydrolase: NIES50_51990.
3. 5,10-Methenyltetrahydrofolate <=> 10-Formyltetrahydrofolate. 5,10-Methenyltetrahydrofolate + H2O <=> 10-Formyltetrahydrofolate + H+ (R01655, EC 3.5.4.9). Catalysed by methylenetetrahydrofolate dehydrogenase (NADP+) / methenyltetrahydrofolate cyclohydrolase: NIES50_51990.
4. 10-Formyltetrahydrofolate <=> Tetrahydrofolate. Reaction R00943. No gene is listed for this step.

Reaction sequence 70 (genes listed for only part of it)
1. Pyruvate <=> (R)-2-Methylmalate. Reaction R07399. No gene is listed for this step.
2. (R)-2-Methylmalate <=> 2-Methylmaleate. (R)-2-Methylmalate <=> 2-Methylmaleate + H2O (R03896, EC 4.2.1.35). Catalysed by 3-isopropylmalate/(R)-2-methylmalate dehydratase large subunit: NIES50_20050; 3-isopropylmalate/(R)-2-methylmalate dehydratase small subunit: NIES50_20040.
3. 2-Methylmaleate <=> D-erythro-3-Methylmalate. 2-Methylmaleate + H2O <=> D-erythro-3-Methylmalate (R03898, EC 4.2.1.35). Catalysed by 3-isopropylmalate/(R)-2-methylmalate dehydratase large subunit: NIES50_20050; 3-isopropylmalate/(R)-2-methylmalate dehydratase small subunit: NIES50_20040.
4. D-erythro-3-Methylmalate <=> 2-Oxobutanoate. 2-Oxobutanoate + CO2 + NADH + H+ <=> D-erythro-3-Methylmalate + NAD+ (R00994, EC 1.1.1.85). Catalysed by 3-isopropylmalate dehydrogenase: NIES50_55640.

Reaction sequence 71 (genes listed for only part of it)
1. 5-(2-Hydroxyethyl)-4-methylthiazole <=> 4-Methyl-5-(2-phosphooxyethyl)thiazole. Reaction R04448. No gene is listed for this step.
2. New starting compound: 4-Amino-5-hydroxymethyl-2-methylpyrimidine <=> 4-Amino-2-methyl-5-(phosphooxymethyl)pyrimidine. ATP + 4-Amino-5-hydroxymethyl-2-methylpyrimidine <=> ADP + 4-Amino-2-methyl-5-(phosphooxymethyl)pyrimidine (R03471, EC 2.7.1.49). Catalysed by hydroxymethylpyrimidine/phosphomethylpyrimidine kinase: NIES50_13760.
3. 4-Amino-2-methyl-5-(phosphooxymethyl)pyrimidine <=> 4-Amino-5-hydroxymethyl-2-methylpyrimidine diphosphate. Reaction R04509 (NIES50_13760), as in step 7 of reaction sequence 61.
4. 4-Amino-5-hydroxymethyl-2-methylpyrimidine diphosphate + 4-Methyl-5-(2-phosphooxyethyl)thiazole <=> Thiamin monophosphate. 4-Amino-5-hydroxymethyl-2-methylpyrimidine diphosphate + 4-Methyl-5-(2-phosphooxyethyl)thiazole <=> Diphosphate + Thiamin monophosphate (R03223, EC 2.5.1.3). Catalysed by thiamine-phosphate pyrophosphorylase: NIES50_66610.

Reaction sequence 72 (genes listed for only part of it)
1. 3-Phospho-D-glycerate <=> 3-Phosphonooxypyruvate. 3-Phospho-D-glycerate + NAD+ <=> 3-Phosphonooxypyruvate + NADH + H+ (R01513, EC 1.1.1.95). Catalysed by D-3-phosphoglycerate dehydrogenase / 2-oxoglutarate reductase: NIES50_55880.
2. 3-Phosphonooxypyruvate <=> O-Phospho-L-serine. O-Phospho-L-serine + 2-Oxoglutarate <=> 3-Phosphonooxypyruvate + L-Glutamate (R04173, EC 2.6.1.52). Catalysed by phosphoserine aminotransferase: NIES50_27440.
3. O-Phospho-L-serine <=> L-Serine. Reaction R00582. No gene is listed for this step.

Reaction sequence 73 (genes listed for only part of it)
1. sn-Glycerol 3-phosphate <=> 1-Acyl-sn-glycerol 3-phosphate. Reaction R00851. No gene is listed for this step.
2. 1-Acyl-sn-glycerol 3-phosphate <=> Phosphatidate. Phosphatidate + CoA <=> 1-Acyl-sn-glycerol 3-phosphate + Acyl-CoA (R02241, EC 2.3.1.51). Catalysed by 1-acyl-sn-glycerol-3-phosphate acyltransferase: NIES50_08860.
3. Phosphatidate <=> 1,2-Diacyl-sn-glycerol. Reaction R02239. No gene is listed for this step.
4. 1,2-Diacyl-sn-glycerol <=> Triacylglycerol. Triacylglycerol + CoA <=> 1,2-Diacyl-sn-glycerol + Acyl-CoA (R02251, EC 2.3.1.20). Catalysed by diacylglycerol/phytol O-acyltransferase: NIES50_26290, NIES50_37600.

Reaction sequence 74
1. Starch <=> D-Glucose 1-phosphate. Starch + Orthophosphate <=> Amylose + D-Glucose 1-phosphate (R02111, EC 2.4.1.1). Catalysed by glycogen phosphorylase: NIES50_05870, NIES50_09300, NIES50_72030; 4-alpha-glucanotransferase: NIES50_29880.
2. D-Glucose 1-phosphate <=> D-Glucose 6-phosphate (R08639, EC 5.4.2.2). Catalysed by phosphoglucomutase: NIES50_53360.

Reaction sequence 75 (genes listed for only part of it)
1. GMP <=> Guanosine. GMP + H2O <=> Guanosine + Orthophosphate (R01227, EC 3.1.3.5). Catalysed by 5'/3'-nucleotidase: NIES50_32260, NIES50_39100.
2. Guanosine <=> Guanine. Guanosine + Orthophosphate <=> Guanine + alpha-D-Ribose 1-phosphate (R02147, EC 2.4.2.1). Catalysed by purine-nucleoside/S-methyl-5'-thioadenosine phosphorylase / adenosine deaminase: NIES50_31160.
3. Guanine <=> Xanthine. Reaction R01676. No gene is listed for this step.
4. Xanthine <=> Urate. Reaction R02103 or R02107. No gene is listed for this step.

Reaction sequence 76 (genes listed for only part of it)
1. UDP-glucose <=> UDP-glucuronate. UDP-glucose + H2O + 2 NAD+ <=> UDP-glucuronate + 2 NADH + 2 H+ (R00286, EC 1.1.1.22). Catalysed by UDPglucose 6-dehydrogenase: NIES50_08550.
2. UDP-glucuronate <=> UDP-D-xylose. UDP-glucuronate <=> UDP-D-xylose + CO2 (R01384, EC 4.1.1.35). Catalysed by UDP-glucuronate decarboxylase: NIES50_08560.
3. UDP-D-xylose <=> UDP-L-arabinose. Reaction R01473. No gene is listed for this step.

Further reactions
- 3-Oxopropanoate <=> 3-Hydroxypropanoate. 3-Hydroxypropanoate + NADP+ <=> 3-Oxopropanoate + NADPH + H+ (R09289, EC 1.1.1.-). Catalysed by 3-hydroxy acid dehydrogenase / malonic semialdehyde reductase: NIES50_64580.
- trans,trans-Farnesyl diphosphate <=> Presqualene diphosphate. 2 trans,trans-Farnesyl diphosphate <=> Diphosphate + Presqualene diphosphate (R00702, EC 2.5.1.21). Catalysed by farnesyl-diphosphate farnesyltransferase: NIES50_52430.
- Presqualene diphosphate <=> Squalene. Presqualene diphosphate + NADPH + H+ <=> Diphosphate + Squalene + NADP+ (R02872, EC 2.5.1.21). Catalysed by farnesyl-diphosphate farnesyltransferase: NIES50_52430.
- 2-Hydroxymuconate <=> gamma-Oxalocrotonate (R03966, EC 5.3.2.6). Catalysed by 4-oxalocrotonate tautomerase: NIES50_61150.
- Acetaldehyde <=> Acetyl-CoA. Acetaldehyde + CoA + NAD+ <=> Acetyl-CoA + NADH + H+ (R00228, EC 1.2.1.10). Catalysed by acetaldehyde dehydrogenase / alcohol dehydrogenase: NIES50_38320.
- 2-Hydroxy-5-methyl-cis,cis-muconate <=> 2-Oxo-5-methyl-cis-muconate (R05389, EC 5.3.2.6). Catalysed by 4-oxalocrotonate tautomerase: NIES50_61150.
- Pyruvate <=> Phosphoenolpyruvate. ATP + Pyruvate + H2O <=> AMP + Phosphoenolpyruvate + Orthophosphate (R00199, EC 2.7.9.2). Catalysed by pyruvate, water dikinase: NIES50_07970, NIES50_16400, NIES50_22510, NIES50_64000.
- 2-Oxoglutarate + Acetyl-CoA <=> (R)-2-Hydroxybutane-1,2,4-tricarboxylate. Acetyl-CoA + H2O + 2-Oxoglutarate <=> (R)-2-Hydroxybutane-1,2,4-tricarboxylate + CoA (R00271, EC 2.3.3.14). Catalysed by homocitrate synthase NifV: NIES50_00100, NIES50_36980, aksA (NIES50_47320).
- 2-Oxoglutarate <=> L-Glutamate. L-Glutamate + NADP+ + H2O <=> 2-Oxoglutarate + Ammonia + NADPH + H+ (R00248, EC 1.4.1.3). Catalysed by glutamate dehydrogenase (NAD(P)+): NIES50_07060.
- trans-Anhydromevalonate 5-phosphate <=> Isopentenyl phosphate. trans-Anhydromevalonate 5-phosphate <=> Isopentenyl phosphate + CO2 (R12895, EC 4.1.1.126). Catalysed by flavin prenyltransferase: NIES50_13660.
- Dolichyl phosphate D-mannose + [Protein]-L-serine <=> (Man)1 (Ser/Thr)1. Dolichyl phosphate D-mannose + [Protein]-L-serine <=> Dolichyl phosphate + G13027 (R07620, EC 2.4.1.109). Catalysed by dolichyl-phosphate-mannose-protein mannosyltransferase: NIES50_22530.
- 5-Oxopentanoate <=> Glutarate. 5-Oxopentanoate + NAD+ + H2O <=> Glutarate + NADH + H+ (R02401, EC 1.2.1.20). Catalysed by succinate-semialdehyde dehydrogenase / glutarate-semialdehyde dehydrogenase: NIES50_20640.
- (S)-2-Hydroxyglutarate <=> 2-Oxoglutarate. (S)-2-Hydroxyglutarate + Quinone <=> 2-Oxoglutarate + Hydroquinone (R12217, EC 1.1.5.13). Catalysed by (S)-2-hydroxyglutarate dehydrogenase: NIES50_33460.
- UDP-N-acetyl-alpha-D-glucosamine <=> UDP-3-O-(3-hydroxytetradecanoyl)-N-acetylglucosamine. (3R)-3-Hydroxytetradecanoyl-[acyl-carrier protein] + UDP-N-acetyl-alpha-D-glucosamine <=> Acyl-carrier protein + UDP-3-O-(3-hydroxytetradecanoyl)-N-acetylglucosamine (R04567, EC 2.3.1.129). Catalysed by UDP-N-acetylglucosamine acyltransferase: NIES50_36000.
- UDP-3-O-(3-hydroxytetradecanoyl)-N-acetylglucosamine <=> UDP-3-O-(3-hydroxytetradecanoyl)-D-glucosamine. UDP-3-O-(3-hydroxytetradecanoyl)-N-acetylglucosamine + H2O <=> UDP-3-O-(3-hydroxytetradecanoyl)-D-glucosamine + Acetate (R04587, EC 3.5.1.108). Catalysed by UDP-3-O-[3-hydroxymyristoyl] N-acetylglucosamine deacetylase: NIES50_36020.
- UDP-3-O-(3-hydroxytetradecanoyl)-D-glucosamine <=> UDP-2,3-bis(3-hydroxytetradecanoyl)glucosamine. UDP-3-O-(3-hydroxytetradecanoyl)-D-glucosamine + (3R)-3-Hydroxytetradecanoyl-[acyl-carrier protein] <=> UDP-2,3-bis(3-hydroxytetradecanoyl)glucosamine + Acyl-carrier protein (R04550, EC 2.3.1.191). Catalysed by UDP-3-O-[3-hydroxymyristoyl] glucosamine N-acyltransferase: NIES50_03970.
- UDP-2,3-bis(3-hydroxytetradecanoyl)glucosamine + Lipid X <=> Lipid A disaccharide. UDP-2,3-bis(3-hydroxytetradecanoyl)glucosamine + Lipid X <=> UDP + Lipid A disaccharide (R04606, EC 2.4.1.182). Catalysed by lipid-A-disaccharide synthase: lpxB (NIES50_35990).
- Uridine <=> alpha-D-Ribose 1-phosphate. Uridine + Orthophosphate <=> Uracil + alpha-D-Ribose 1-phosphate (R01876, EC 2.4.2.3). Catalysed by uridine phosphorylase: NIES50_57130.
- Chorismate <=> 4-Hydroxybenzoate. 4-Hydroxybenzoate + Pyruvate <=> Chorismate (R01302, EC 4.1.3.40). Catalysed by chorismate lyase: NIES50_01780.
- 4-Hydroxybenzoate + all-trans-Polyprenyl diphosphate <=> 4-Hydroxy-3-polyprenylbenzoate. all-trans-Polyprenyl diphosphate + 4-Hydroxybenzoate <=> 4-Hydroxy-3-polyprenylbenzoate + Diphosphate (R05000, EC 2.5.1.39). Catalysed by 4-hydroxybenzoate polyprenyltransferase: ubiA_1 (NIES50_14800).
- 4-Hydroxy-3-polyprenylbenzoate <=> 2-Polyprenylphenol. 2-Polyprenylphenol + CO2 <=> 4-Hydroxy-3-polyprenylbenzoate (R04985, EC 4.1.1.98). Catalysed by 4-hydroxy-3-polyprenylbenzoate decarboxylase: NIES50_35210; flavin prenyltransferase: NIES50_13660.
- 2-Polyprenyl-6-methoxyphenol <=> 2-Methoxy-6-all-trans-polyprenyl-1,4-benzoquinol. 2-Polyprenyl-6-methoxyphenol + Oxygen <=> 2-Methoxy-6-all-trans-polyprenyl-1,4-benzoquinol + H2O (R12658, EC 1.14.13.-). Catalysed by 2-octaprenyl-6-methoxyphenol hydroxylase: NIES50_33870.
- Xylitol <=> D-Xylulose. Xylitol + NAD+ <=> D-Xylulose + NADH + H+ (R01896, EC 1.1.1.14). Catalysed by L-iditol 2-dehydrogenase: NIES50_30580, NIES50_42800.
- N-Succinyl-2-L-amino-6-oxoheptanedioate <=> N-Succinyl-LL-2,6-diaminoheptanedioate. N-Succinyl-LL-2,6-diaminoheptanedioate + 2-Oxoglutarate <=> N-Succinyl-2-L-amino-6-oxoheptanedioate + L-Glutamate (R04475, EC 2.6.1.17). Catalysed by acetylornithine/N-succinyldiaminopimelate aminotransferase: NIES50_10990.
- Coproporphyrin III <=> Fe-coproporphyrin III. Fe-coproporphyrin III + 2 H+ <=> Coproporphyrin III + Fe2+ (R11329, EC 4.99.1.9). Catalysed by protoporphyrin/coproporphyrin ferrochelatase: NIES50_11620, NIES50_16720.
- L-Kynurenine <=> 3-Hydroxy-L-kynurenine. L-Kynurenine + Oxygen + NADPH + H+ <=> 3-Hydroxy-L-kynurenine + NADP+ + H2O (R01960, EC 1.14.13.9). Catalysed by kynurenine 3-monooxygenase: NIES50_27380.
- Oxaloacetate + Propanoyl-CoA <=> 2-Methylcitrate. 2-Methylcitrate + CoA <=> Propanoyl-CoA + Oxaloacetate + H2O (R00931, EC 2.3.3.5). Catalysed by 2-methylcitrate synthase: gltA.
- (Z)-But-2-ene-1,2,3-tricarboxylate <=> (2S,3R)-3-Hydroxybutane-1,2,3-tricarboxylate. (2S,3R)-3-Hydroxybutane-1,2,3-tricarboxylate <=> (Z)-But-2-ene-1,2,3-tricarboxylate + H2O (R04425, EC 4.2.1.99). Catalysed by aconitate hydratase 2 / 2-methylisocitrate dehydratase: NIES50_64170.
- Isopenicillin N <=> Penicillin N (R04147, EC 5.1.1.17). Catalysed by isopenicillin-N epimerase: NIES50_31850.
- Oxaloacetate <=> L-Aspartate. L-Aspartate + 2-Oxoglutarate <=> Oxaloacetate + L-Glutamate (R00355, EC 2.6.1.1). Catalysed by aspartate aminotransferase: NIES50_60610.
- Anthraniloyl-CoA <=> 2-Methylquinolin-4-ol. Anthraniloyl-CoA + 2 Malonyl-CoA <=> 2-Methylquinolin-4-ol + 3 CO2 + 3 CoA (R12049, EC 2.3.1.-). Catalysed by acyl carrier protein: NIES50_04020.
- Indoleglycerol phosphate <=> Indole. Indoleglycerol phosphate <=> Indole + D-Glyceraldehyde 3-phosphate (R02340, EC 4.2.1.20). Catalysed by tryptophan synthase alpha chain: NIES50_14570; tryptophan synthase beta chain: trpB.
- D-4'-Phosphopantothenate <=> (R)-4'-Phosphopantothenoyl-L-cysteine. CTP + D-4'-Phosphopantothenate + L-Cysteine <=> CMP + Diphosphate + (R)-4'-Phosphopantothenoyl-L-cysteine (R04231, EC 6.3.2.5). Catalysed by phosphopantothenoylcysteine decarboxylase / phosphopantothenate---cysteine ligase: NIES50_57420.
- (R)-4'-Phosphopantothenoyl-L-cysteine <=> Pantetheine 4'-phosphate. (R)-4'-Phosphopantothenoyl-L-cysteine <=> Pantetheine 4'-phosphate + CO2 (R03269, EC 4.1.1.36). Catalysed by phosphopantothenoylcysteine decarboxylase / phosphopantothenate---cysteine ligase: NIES50_57420.
- Nitrogen <=> Ammonia. 16 ATP + Nitrogen + 8 Reduced ferredoxin + 8 H+ + 16 H2O <=> 16 Orthophosphate + 16 ADP + 8 Oxidized ferredoxin + 2 Ammonia + Hydrogen (R05185, EC 1.18.6.1). Catalysed by nitrogenase molybdenum-iron protein alpha chain: NIES50_00180, NIES50_37420; nitrogenase iron protein NifH: NIES50_00170, nifH2 (NIES50_34990), NIES50_37410, NIES50_47160, NIES50_47260; nitrogenase molybdenum-iron protein beta chain: NIES50_00190, NIES50_37430.
- Nitrogen <=> Ammonia. 12 Reduced ferredoxin + 12 H+ + Nitrogen + 40 ATP + 40 H2O <=> 12 Oxidized ferredoxin + 3 Hydrogen + 2 Ammonia + 40 ADP + 40 Orthophosphate (R12084, EC 1.18.6.2). Catalysed by vanadium-dependent nitrogenase alpha chain: NIES50_47220, NIES50_47450; vanadium-dependent nitrogenase beta chain: NIES50_47440.
- Acetate <=> Acetyl phosphate. ATP + Acetate <=> ADP + Acetyl phosphate (R00315, EC 2.7.2.1). Catalysed by acetate kinase: NIES50_45510.
- Acetate <=> Acetyl-CoA. ATP + Acetate + CoA <=> AMP + Diphosphate + Acetyl-CoA (R00235, EC 6.2.1.1). Catalysed by acetyl-CoA synthetase: NIES50_07830.
- 5,10-Methylenetetrahydrofolate <=> 5-Methyltetrahydrofolate. 5-Methyltetrahydrofolate + NAD+ <=> 5,10-Methylenetetrahydrofolate + NADH + H+ (R07168, EC 1.5.1.54). Catalysed by methylenetetrahydrofolate reductase (NADH): NIES50_03780.
- 2-Oxo-3-hydroxy-4-phosphobutanoate <=> O-Phospho-4-hydroxy-L-threonine. O-Phospho-4-hydroxy-L-threonine + 2-Oxoglutarate <=> 2-Oxo-3-hydroxy-4-phosphobutanoate + L-Glutamate (R05085, EC 2.6.1.52). Catalysed by phosphoserine aminotransferase: NIES50_27440.
- 3-Amino-2-oxopropyl phosphate <=> Pyridoxine phosphate. 3-Amino-2-oxopropyl phosphate + 1-Deoxy-D-xylulose 5-phosphate <=> Pyridoxine phosphate + Orthophosphate + 2 H2O (R05838, EC 2.6.99.2). Catalysed by pyridoxine 5-phosphate synthase: NIES50_52050.

This pathway is Metabolic pathways - Aulosira laxa.
KEGG pathway alax01100
